Enterobacter_6 (cgj-tang/MAMBO_MCMC_run): Phenylalanine metabolism
Organism: an organism or community that the file does not name
6 reactions and 8 genes.
The model file names no subsystems; reactions are grouped by the subsystem or pathway that their identifiers have in BiGG, VMH, KEGG or MetaCyc, so a group may be only a fragment of its pathway.

1. (S)-3-hydroxyacyl-CoA:NAD+ oxidoreductase (rxn04750_c0), EC 1.1.1.157, 1.1.1.35
   NAD + (3S)-3-Hydroxyadipyl-CoA <=> NADH + H+ + 3-Oxoadipyl-CoA  (cytosol_0)
   Genes: unknown gene and ((kb|g.3092.peg.3639) or (kb|g.3092.peg.4866))

2. acetaldehyde:NAD+ oxidoreductase (CoA-acetylating) (rxn00171_c0), EC 1.2.1.10
   NAD + CoA + Acetaldehyde <=> NADH + Acetyl-CoA + H+  (cytosol_0)
   Genes: kb|g.3092.peg.239

3. 3-phenylpropanoate,NADH:oxygen oxidoreductase (2,3-hydroxylating) (rxn04597_c0), EC 1.14.12.19
   NADH + O2 + H+ + Phenylpropanoate => NAD + cis-3-(3-carboxyethyl)-3,5-cyclohexadiene-1,2-diol  (cytosol_0)
   Genes: (kb|g.3092.peg.3243) and unknown gene

4. Phenylacetaldehyde:NAD+ oxidoreductase (rxn01840_c0), EC 1.2.1.39, 1.2.1.5
   H2O + NAD + alpha-Tolualdehyde <=> NADH + H+ + PACT  (cytosol_0)
   Genes: kb|g.3092.peg.1040

5. Phenylacetate:CoA ligase (rxn01842_c0), EC 6.2.1.30
   ATP + CoA + PACT => PPi + AMP + Phenylacetyl-CoA  (cytosol_0)
   Genes: kb|g.3092.peg.1253

6. L-Phenylalanine:2-oxoglutarate aminotransferase (rxn00493_c0), EC 2.6.1.1, 2.6.1.5, 2.6.1.57
   2-Oxoglutarate + L-Phenylalanine <=> L-Glutamate + Phenylpyruvate  (cytosol_0)
   Genes: (kb|g.3092.peg.4508) or ((kb|g.3092.peg.2662) and unknown gene)